Model Exported from COBRA Toolbox (SysBioGTU/iPc610-PrevotellaCopri): Cysteine Metabolism
Organism: an organism or community that the file does not name
4 reactions and 4 genes.

1. Serine acetyltransferase (EC 2.3.1.30)
   Acetyl-CoA + L-Serine → CoA + O-Acetyl-L-serine  (cytoplasm)
   Genes: PREVCOP_05025
   Note: Included by getModelFromHomology

2. cysteine synthase, EC 2.5.1.47, 2.5.1.65
   Hydrogen sulfide + O-Acetyl-L-serine → H+ + Acetate + L-Cysteine  (cytoplasm)
   Genes: cysK or cysK
   Note: Included by getModelFromHomology

3. cysteine synthase (Thiosulfate)
   Reduced thioredoxin + Thiosulfate + O-Acetyl-L-serine ⇌ H+ + Acetate + Oxidized thioredoxin + Sulfite + L-Cysteine  (cytoplasm)
   Genes: cysK or cysK
   Note: Included by getModelFromHomology

4. Cysteine Desulfhydrase, EC 4.4.1.1, 4.4.1.28, 4.4.1.8
   H2O + L-Cysteine → pyruvate + Ammonium + Hydrogen sulfide  (cytoplasm)
   Genes: PREVCOP_04304 or PREVCOP_06741 or PREVCOP_04304 or PREVCOP_06741
   Note: Included by getModelFromHomology